Propanoate metabolism in Capnocytophaga ochracea DSM 7271
Subsystem of AGORA2 Capnocytophaga ochracea DSM 7271, a genome-scale metabolic model of Capnocytophaga ochracea DSM 7271, version 2.01. It holds 8 reactions and 9 genes.

1. 2-Hydroxybutyrate:NAD+ Oxidoreductase, EC 1.1.1.27
   2-Hydroxybutyrate + NAD+ <=> 2-Oxobutanoate + H+ + NADH  (cytosol)
   Genes: g.1959.peg.1602

2. Acetoacetyl Coenzyme A:Acetate Coa-Transferase, EC 6.2.1.16
   Acetoacetate + ATP + CoA => Acetoacetyl-CoA + AMP + Diphosphate  (cytosol)
   Genes: g.1959.peg.1509 or (unknown gene and (g.1959.peg.1509 or g.1959.peg.692 or g.1959.peg.248))

3. (S)-Methylmalonyl-CoA hydrolase
   H2O + (S)-methylmalonyl-CoA(5-) <=> Methylmalonate + CoA + H+  (cytosol)
   Genes: g.1959.peg.856

4. 3-Oxopropanoate:NADP+ oxidoreductase (decarboxylating, CoA-acetylating)
   CoA + 3-oxopropanoate + NADP+ <=> H+ + Malonyl-CoA + NADPH  (cytosol)
   Genes: g.1959.peg.462

5. Malonyl CoA pyruvate carboxytransferase
   Malonyl-CoA + Pyruvate <=> Acetyl-CoA + Oxaloacetate  (cytosol)
   Genes: g.1959.peg.1565

6. S 2 Methyl 3 oxopropanoyl CoA pyruvate carboxyltransferase
   (S)-methylmalonyl-CoA(5-) + Pyruvate <=> Oxaloacetate + Propanoyl-CoA  (cytosol)
   Genes: g.1959.peg.1565

7. Phosphate acetyltransferase, EC 2.3.1.8
   phosphate + Propanoyl-CoA => CoA + Propanoyl phosphate  (cytosol)
   Genes: g.1959.peg.385

8. Propionate kinase, EC 2.7.2.1
   ADP + Propanoyl phosphate <=> ATP + Propionate  (cytosol)
   Genes: g.1959.peg.60

Genes: g.1959.peg.1602, g.1959.peg.1509, g.1959.peg.692, g.1959.peg.248, g.1959.peg.1565, g.1959.peg.856, g.1959.peg.462, g.1959.peg.60, g.1959.peg.385